Pathway: Carbon metabolism - Bacillus thuringiensis serovar kurstaki HD-1
KEGG pathway bthi01200
Organism: Bacillus thuringiensis serovar kurstaki HD-1 (Prokaryotes > Bacteria > Bacilli > Bacillus)
Genes are placed on KEGG's reference pathway by orthology. The organism may not use every step.
Class: Pathway map

Carbon metabolism is the most basic aspect of life. This map presents an overall view of central carbon metabolism, where the number of carbons is shown for each compound denoted by a circle, excluding a cofactor (CoA, CoM, THF, or THMPT) that is replaced by an asterisk. The map contains carbon utilization pathways of glycolysis (map00010), pentose phosphate pathway (map00030), and citrate cycle (map00020), and six known carbon fixation pathways (map00710 and map00720) as well as some pathways of methane metabolism (map00680). The six carbon fixation pathways are: (1) reductive pentose phosphate cycle (Calvin cycle) in plants and cyanobacteria that perform oxygenic photosynthesis, (2) reductive citrate cycle in photosynthetic green sulfur bacteria and some chemolithoautotrophs, (3) 3-hydroxypropionate bi-cycle in photosynthetic green nonsulfur bacteria, two variants of 4-hydroxybutyrate pathways in Crenarchaeota called (4) hydroxypropionate-hydroxybutyrate cycle and (5) dicarboxylate-hydroxybutyrate cycle, and (6) reductive acetyl-CoA pathway in methanogenic bacteria.

[Pentose phosphate pathway (Pentose phosphate cycle) (module M00004, complete in this genome)]
1. beta-D-Glucose 6-phosphate => D-Glucono-1,5-lactone 6-phosphate. beta-D-Glucose 6-phosphate + NADP+ <=> D-Glucono-1,5-lactone 6-phosphate + NADPH + H+ (R02736, EC 1.1.1.363, 1.1.1.49). Catalysed by glucose-6-phosphate 1-dehydrogenase: BTK_17900. Alternatively: beta-D-Glucose 6-phosphate + NAD+ <=> D-Glucono-1,5-lactone 6-phosphate + NADH + H+ (R10907, EC 1.1.1.363). Catalysed by glucose-6-phosphate 1-dehydrogenase: BTK_17900.
2. D-Glucono-1,5-lactone 6-phosphate => 6-Phospho-D-gluconate. D-Glucono-1,5-lactone 6-phosphate + H2O <=> 6-Phospho-D-gluconate (R02035, EC 3.1.1.31). Catalysed by 6-phosphogluconolactonase: BTK_17870.
3. 6-Phospho-D-gluconate => D-Ribulose 5-phosphate. 6-Phospho-D-gluconate + NADP+ <=> D-Ribulose 5-phosphate + CO2 + NADPH + H+ (R01528, EC 1.1.1.44). Catalysed by 6-phosphogluconate dehydrogenase: BTK_12460, BTK_17890. Alternatively: 6-Phospho-D-gluconate + NAD+ <=> D-Ribulose 5-phosphate + CO2 + NADH + H+ (R10221, EC 1.1.1.343). Catalysed by 6-phosphogluconate dehydrogenase: BTK_12460, BTK_17890.
4. D-Ribulose 5-phosphate <=> D-Xylulose 5-phosphate (R01529, EC 5.1.3.1). Catalysed by ribulose-phosphate 3-epimerase: BTK_20400.
5. From the product of step 3: D-Ribulose 5-phosphate <=> D-Ribose 5-phosphate. D-Ribose 5-phosphate <=> D-Ribulose 5-phosphate (R01056, EC 5.3.1.6). Catalysed by ribose 5-phosphate isomerase A: BTK_15825; ribose 5-phosphate isomerase B: BTK_28150.
6. D-Ribose 5-phosphate + D-Xylulose 5-phosphate <=> Sedoheptulose 7-phosphate + D-Glyceraldehyde 3-phosphate. Sedoheptulose 7-phosphate + D-Glyceraldehyde 3-phosphate <=> D-Ribose 5-phosphate + D-Xylulose 5-phosphate (R01641, EC 2.2.1.1). Catalysed by transketolase: BTK_17895, BTK_19545.
7. Sedoheptulose 7-phosphate + D-Glyceraldehyde 3-phosphate <=> D-Erythrose 4-phosphate + D-Fructose 6-phosphate (R08575, EC 2.2.1.2). Catalysed by transaldolase: BTK_03790, BTK_17885.
8. D-Erythrose 4-phosphate + D-Xylulose 5-phosphate <=> D-Fructose 6-phosphate + D-Glyceraldehyde 3-phosphate. D-Fructose 6-phosphate + D-Glyceraldehyde 3-phosphate <=> D-Erythrose 4-phosphate + D-Xylulose 5-phosphate (R01067, EC 2.2.1.1). Catalysed by transketolase: BTK_17895, BTK_19545.
9. D-Fructose 6-phosphate <=> alpha-D-Glucose 6-phosphate. alpha-D-Glucose 6-phosphate <=> D-Fructose 6-phosphate (R13199, EC 5.3.1.9). Catalysed by glucose-6-phosphate isomerase: pgi (BTK_25610).
10. alpha-D-Glucose 6-phosphate <=> beta-D-Glucose 6-phosphate (R02739, EC 5.3.1.9). Catalysed by glucose-6-phosphate isomerase: pgi.

[Glycolysis (Embden-Meyerhof pathway), glucose => pyruvate (module M00001, complete in this genome)]
1. alpha-D-Glucose => alpha-D-Glucose 6-phosphate. ATP + alpha-D-Glucose <=> ADP + alpha-D-Glucose 6-phosphate (R01786, EC 2.7.1.2). Catalysed by glucokinase: BTK_22505.
2. alpha-D-Glucose 6-phosphate <=> D-Fructose 6-phosphate. Reaction R13199 (pgi), as in step 9 of module M00004.
3. D-Fructose 6-phosphate => D-Fructose 1,6-bisphosphate. ATP + D-Fructose 6-phosphate <=> ADP + D-Fructose 1,6-bisphosphate (R00756, EC 2.7.1.11). Catalysed by 6-phosphofructokinase 1: BTK_24135.
4. D-Fructose 1,6-bisphosphate <=> Glycerone phosphate + D-Glyceraldehyde 3-phosphate (R01068, EC 4.1.2.13). Catalysed by fructose-bisphosphate aldolase, class II: BTK_28250.
5. Glycerone phosphate <=> D-Glyceraldehyde 3-phosphate. D-Glyceraldehyde 3-phosphate <=> Glycerone phosphate (R01015, EC 5.3.1.1). Catalysed by triosephosphate isomerase (TIM): tpiA (BTK_27095).
6. D-Glyceraldehyde 3-phosphate <=> 3-Phospho-D-glyceroyl phosphate. D-Glyceraldehyde 3-phosphate + Orthophosphate + NAD+ <=> 3-Phospho-D-glyceroyl phosphate + NADH + H+ (R01061, EC 1.2.1.12, 1.2.1.59). Catalysed by glyceraldehyde 3-phosphate dehydrogenase (phosphorylating): BTK_27105; glyceraldehyde-3-phosphate dehydrogenase (NAD(P)+) (phosphorylating): BTK_24050. Alternatively: D-Glyceraldehyde 3-phosphate + Orthophosphate + NADP+ <=> 3-Phospho-D-glyceroyl phosphate + NADPH + H+ (R01063, EC 1.2.1.59). Catalysed by glyceraldehyde-3-phosphate dehydrogenase (NAD(P)+) (phosphorylating): BTK_24050.
7. 3-Phospho-D-glyceroyl phosphate <=> 3-Phospho-D-glycerate. ATP + 3-Phospho-D-glycerate <=> ADP + 3-Phospho-D-glyceroyl phosphate (R01512, EC 2.7.2.3). Catalysed by phosphoglycerate kinase: pgk (BTK_27100).
8. 3-Phospho-D-glycerate <=> 2-Phospho-D-glycerate. 2-Phospho-D-glycerate <=> 3-Phospho-D-glycerate (R01518, EC 5.4.2.11, 5.4.2.12). Catalysed by 2,3-bisphosphoglycerate-dependent phosphoglycerate mutase: BTK_09790, BTK_11315, gpmA (BTK_13395), BTK_19820, BTK_26380; 2,3-bisphosphoglycerate-independent phosphoglycerate mutase: BTK_27090.
9. 2-Phospho-D-glycerate <=> Phosphoenolpyruvate. 2-Phospho-D-glycerate <=> Phosphoenolpyruvate + H2O (R00658, EC 4.2.1.11). Catalysed by enolase 1/2/3: eno (BTK_27085).
10. Phosphoenolpyruvate => Pyruvate. ATP + Pyruvate <=> ADP + Phosphoenolpyruvate (R00200, EC 2.7.1.40). Catalysed by pyruvate kinase: BTK_17635, BTK_24130.

[Citrate cycle (TCA cycle, Krebs cycle) (module M00009, complete in this genome)]
1. Acetyl-CoA + Oxaloacetate <=> Citrate. Citrate + CoA <=> Acetyl-CoA + H2O + Oxaloacetate (R00351, EC 2.3.3.1, 2.3.3.5). Catalysed by citrate synthase: BTK_12770, BTK_24110.
2. Citrate => Isocitrate. Citrate <=> cis-Aconitate + H2O (R01325, EC 4.2.1.3). Catalysed by aconitate hydratase: BTK_19140. Then: Isocitrate <=> cis-Aconitate + H2O (R01900, EC 4.2.1.3). Catalysed by aconitate hydratase: BTK_19140. Alternatively: Citrate <=> Isocitrate (R01324, EC 4.2.1.3). Catalysed by aconitate hydratase: BTK_19140.
3. Isocitrate => 2-Oxoglutarate. Isocitrate + NADP+ <=> Oxalosuccinate + NADPH + H+ (R01899, EC 1.1.1.42). Catalysed by isocitrate dehydrogenase: BTK_24105. Then: Oxalosuccinate <=> 2-Oxoglutarate + CO2 (R00268, EC 1.1.1.42). Catalysed by isocitrate dehydrogenase: BTK_24105. Alternatively: Isocitrate + NADP+ <=> 2-Oxoglutarate + CO2 + NADPH + H+ (R00267, EC 1.1.1.42). Catalysed by isocitrate dehydrogenase: BTK_24105.
4. 2-Oxoglutarate + Enzyme N6-(lipoyl)lysine => [Dihydrolipoyllysine-residue succinyltransferase] S-succinyldihydrolipoyllysine. 2-Oxoglutarate + Thiamin diphosphate <=> 3-Carboxy-1-hydroxypropyl-ThPP + CO2 (R00621, EC 1.2.4.2). Catalysed by 2-oxoglutarate dehydrogenase E1 component: sucA (BTK_07600). Then: 3-Carboxy-1-hydroxypropyl-ThPP + Enzyme N6-(lipoyl)lysine <=> [Dihydrolipoyllysine-residue succinyltransferase] S-succinyldihydrolipoyllysine + Thiamin diphosphate (R03316, EC 1.2.4.2). Catalysed by 2-oxoglutarate dehydrogenase E1 component: sucA. Alternatively: 2-Oxoglutarate + Enzyme N6-(lipoyl)lysine <=> [Dihydrolipoyllysine-residue succinyltransferase] S-succinyldihydrolipoyllysine + CO2 (R01700, EC 1.2.4.2). Catalysed by 2-oxoglutarate dehydrogenase E1 component: sucA.
5. [Dihydrolipoyllysine-residue succinyltransferase] S-succinyldihydrolipoyllysine => Succinyl-CoA + Enzyme N6-(dihydrolipoyl)lysine. Succinyl-CoA + Enzyme N6-(dihydrolipoyl)lysine <=> CoA + [Dihydrolipoyllysine-residue succinyltransferase] S-succinyldihydrolipoyllysine (R02570, EC 2.3.1.61). Catalysed by 2-oxoglutarate dehydrogenase E2 component (dihydrolipoamide succinyltransferase): BTK_07595.
6. Enzyme N6-(dihydrolipoyl)lysine => Enzyme N6-(lipoyl)lysine. Enzyme N6-(dihydrolipoyl)lysine + NAD+ <=> Enzyme N6-(lipoyl)lysine + NADH + H+ (R07618, EC 1.8.1.4). Catalysed by dihydrolipoyl dehydrogenase: acoL (BTK_15945), BTK_20945, BTK_21985.
- Alternative to steps 4-5: 2-Oxoglutarate <=> Succinyl-CoA. 2 Reduced ferredoxin + Succinyl-CoA + CO2 + 2 H+ <=> 2 Oxidized ferredoxin + 2-Oxoglutarate + CoA (R01197, EC 1.2.7.11, 1.2.7.3). Catalysed by 2-oxoglutarate/2-oxoacid ferredoxin oxidoreductase subunit alpha: BTK_19965; 2-oxoglutarate/2-oxoacid ferredoxin oxidoreductase subunit beta: BTK_19960.
7. Succinyl-CoA <=> Succinate. ATP + Succinate + CoA <=> ADP + Orthophosphate + Succinyl-CoA (R00405, EC 6.2.1.5). Catalysed by succinyl-CoA synthetase alpha subunit: BTK_20260; succinyl-CoA synthetase beta subunit: sucC (BTK_20265). Alternatively: Succinyl-CoA + Acetate <=> Acetyl-CoA + Succinate (R10343, EC 2.8.3.18). Catalysed by succinyl-CoA:acetate CoA-transferase: BTK_10315.
8. Succinate <=> Fumarate. Quinone + Succinate <=> Hydroquinone + Fumarate (R02164, EC 1.3.5.1). Catalysed by succinate dehydrogenase flavoprotein subunit: sdhA (BTK_23705); succinate dehydrogenase iron-sulfur subunit: sdhB (BTK_23700); succinate dehydrogenase cytochrome b subunit: BTK_23710.
9. Fumarate <=> (S)-Malate. (S)-Malate <=> Fumarate + H2O (R01082, EC 4.2.1.2). Catalysed by fumarate hydratase, class I: BTK_02825; fumarate hydratase, class II: fumC (BTK_09905).
10. (S)-Malate => Oxaloacetate. (S)-Malate + NAD+ <=> Oxaloacetate + NADH + H+ (R00342, EC 1.1.1.37). Catalysed by malate dehydrogenase: BTK_24100. Alternatively: (S)-Malate + Quinone <=> Oxaloacetate + Hydroquinone (R00361, EC 1.1.5.4). Catalysed by malate dehydrogenase (quinone): BTK_14925.

[Methylcitrate cycle (module M00982, complete in this genome)]
1. Oxaloacetate + Propanoyl-CoA <=> 2-Methylcitrate. 2-Methylcitrate + CoA <=> Propanoyl-CoA + Oxaloacetate + H2O (R00931, EC 2.3.3.5). Catalysed by 2-methylcitrate synthase: BTK_24110.
2. 2-Methylcitrate => 2-Methyl-trans-aconitate. Reaction R11263. No gene is listed for this step.
3. 2-Methyl-trans-aconitate => (Z)-But-2-ene-1,2,3-tricarboxylate. Reaction R11264. No gene is listed for this step.
- Alternative to steps 2-3: 2-Methylcitrate => (Z)-But-2-ene-1,2,3-tricarboxylate. 2-Methylcitrate <=> (Z)-But-2-ene-1,2,3-tricarboxylate + H2O (R04424, EC 4.2.1.79). Catalysed by 2-methylcitrate dehydratase: prpD (BTK_12775).
4. (Z)-But-2-ene-1,2,3-tricarboxylate <=> (2S,3R)-3-Hydroxybutane-1,2,3-tricarboxylate. (2S,3R)-3-Hydroxybutane-1,2,3-tricarboxylate <=> (Z)-But-2-ene-1,2,3-tricarboxylate + H2O (R04425, EC 4.2.1.99). Catalysed by aconitate hydratase A / 2-methylisocitrate dehydratase: BTK_19140.
5. (2S,3R)-3-Hydroxybutane-1,2,3-tricarboxylate <=> Succinate. (2S,3R)-3-Hydroxybutane-1,2,3-tricarboxylate <=> Pyruvate + Succinate (R00409, EC 4.1.3.30). Catalysed by isocitrate/methylisocitrate lyase: BTK_06480; methylisocitrate lyase: BTK_12780.
6. Succinate <=> Fumarate. Reaction R02164 (sdhA, sdhB, BTK_23710), as in step 8 of module M00009.
7. Fumarate <=> (S)-Malate. Reaction R01082 (BTK_02825, fumC), as in step 9 of module M00009.
8. (S)-Malate => Oxaloacetate. Reaction R00342 (BTK_24100), as in step 10 of module M00009. Alternatively: Reaction R00361 (BTK_14925), as in step 10 of module M00009.

[Glyoxylate cycle (module M00012, complete in this genome)]
1. Acetyl-CoA + Oxaloacetate <=> Citrate. Reaction R00351 (BTK_12770, BTK_24110), as in step 1 of module M00009.
2. Citrate => cis-Aconitate. Reaction R01325 (BTK_19140), as in step 2 of module M00009.
3. cis-Aconitate => Isocitrate. Reaction R01900 (BTK_19140), as in step 2 of module M00009.
4. Isocitrate => Glyoxylate. Isocitrate <=> Succinate + Glyoxylate (R00479, EC 4.1.3.1). Catalysed by isocitrate/methylisocitrate lyase: BTK_06480.
5. Acetyl-CoA + Glyoxylate <=> (S)-Malate. (S)-Malate + CoA <=> Acetyl-CoA + H2O + Glyoxylate (R00472, EC 2.3.3.9). Catalysed by malate synthase: BTK_06475.
6. (S)-Malate <=> Oxaloacetate. Reaction R00342 (BTK_24100), as in step 10 of module M00009.

[Glycine cleavage system (module M00621, complete in this genome)]
1. Glycine + Lipoylprotein <=> [Protein]-S8-aminomethyldihydrolipoyllysine + CO2 (R03425, EC 1.4.4.2). Catalysed by glycine cleavage system P protein (glycine dehydrogenase) subunit 1: BTK_22320; glycine cleavage system P protein (glycine dehydrogenase) subunit 2: BTK_22315.
2. [Protein]-S8-aminomethyldihydrolipoyllysine + Tetrahydrofolate <=> Dihydrolipoylprotein + 5,10-Methylenetetrahydrofolate + Ammonia (R04125, EC 2.1.2.10). Catalysed by glycine cleavage system T protein (aminomethyltransferase): gcvT (BTK_22325).
3. Dihydrolipoylprotein => Lipoylprotein. Dihydrolipoylprotein + NAD+ <=> Lipoylprotein + NADH + H+ (R03815, EC 1.8.1.4). Catalysed by dihydrolipoyl dehydrogenase: acoL, BTK_20945, BTK_21985.
4. From the substrate of step 2: Glycine + Tetrahydrofolate => Ammonia + 5,10-Methylenetetrahydrofolate. Glycine + Tetrahydrofolate + NAD+ <=> 5,10-Methylenetetrahydrofolate + Ammonia + CO2 + NADH + H+ (R01221, EC 1.4.1.27). Catalysed by glycine cleavage system P protein (glycine dehydrogenase) subunit 1: BTK_22320; glycine cleavage system P protein (glycine dehydrogenase) subunit 2: BTK_22315; dihydrolipoyl dehydrogenase: acoL, BTK_20945, BTK_21985; glycine cleavage system T protein (aminomethyltransferase): gcvT; glycine cleavage system H protein: BTK_26480.

[Cysteine biosynthesis, serine => cysteine (module M00021, complete in this genome)]
1. L-Serine => O-Acetyl-L-serine. L-Serine + Acetyl-CoA <=> O-Acetyl-L-serine + CoA (R00586, EC 2.3.1.30). Catalysed by serine O-acetyltransferase: BTK_00440.
2. O-Acetyl-L-serine + Hydrogen sulfide => L-Cysteine. O-Acetyl-L-serine + Hydrogen sulfide <=> L-Cysteine + Acetate (R00897, EC 2.5.1.47). Catalysed by cysteine synthase: BTK_00340, BTK_10180.

[Phosphate acetyltransferase-acetate kinase pathway, acetyl-CoA => acetate (module M00579, complete in this genome)]
1. Acetyl-CoA <=> Acetyl phosphate. Acetyl-CoA + Orthophosphate <=> CoA + Acetyl phosphate (R00230, EC 2.3.1.8). Catalysed by phosphate acetyltransferase: eutD (BTK_28585).
2. Acetyl phosphate <=> Acetate. ATP + Acetate <=> ADP + Acetyl phosphate (R00315, EC 2.7.2.1). Catalysed by acetate kinase: BTK_24340.

[Reductive pentose phosphate cycle (Calvin cycle) (module M00165, partly present)]
1. CO2 + D-Ribulose 1,5-bisphosphate => 3-Phospho-D-glycerate. Reaction R00024. No gene is listed for this step.
2. 3-Phospho-D-glycerate <=> 3-Phospho-D-glyceroyl phosphate. Reaction R01512 (pgk), as in step 7 of module M00001.
3. 3-Phospho-D-glyceroyl phosphate <=> D-Glyceraldehyde 3-phosphate. Reaction R01061 (BTK_27105, BTK_24050), as in step 6 of module M00001. Alternatively: Reaction R01063 (BTK_24050), as in step 6 of module M00001.
4. D-Glyceraldehyde 3-phosphate <=> Glycerone phosphate. Reaction R01015 (tpiA), as in step 5 of module M00001.
5. D-Glyceraldehyde 3-phosphate + Glycerone phosphate <=> D-Fructose 1,6-bisphosphate. Reaction R01068 (BTK_28250), as in step 4 of module M00001.
6. D-Fructose 1,6-bisphosphate => D-Fructose 6-phosphate. D-Fructose 1,6-bisphosphate + H2O <=> D-Fructose 6-phosphate + Orthophosphate (R00762, EC 3.1.3.11). Catalysed by fructose-1,6-bisphosphatase II: BTK_26340, glpX (BTK_28235).
7. D-Fructose 6-phosphate + D-Glyceraldehyde 3-phosphate <=> D-Erythrose 4-phosphate + D-Xylulose 5-phosphate. Reaction R01067 (BTK_17895, BTK_19545), as in step 8 of module M00004.
8. D-Erythrose 4-phosphate + Glycerone phosphate => Sedoheptulose 1,7-bisphosphate. Sedoheptulose 1,7-bisphosphate <=> Glycerone phosphate + D-Erythrose 4-phosphate (R01829, EC 4.1.2.13). Catalysed by fructose-bisphosphate aldolase, class II: BTK_28250.
9. From the product of step 7: D-Erythrose 4-phosphate + D-Fructose 6-phosphate <=> Sedoheptulose 7-phosphate + D-Glyceraldehyde 3-phosphate. Reaction R08575 (BTK_03790, BTK_17885), as in step 7 of module M00004.
10. From the product of step 8: Sedoheptulose 1,7-bisphosphate => Sedoheptulose 7-phosphate. Reaction R01845. No gene is listed for this step.
11. Sedoheptulose 7-phosphate + D-Glyceraldehyde 3-phosphate <=> D-Ribose 5-phosphate + D-Xylulose 5-phosphate. Reaction R01641 (BTK_17895, BTK_19545), as in step 6 of module M00004.
12. D-Ribose 5-phosphate <=> D-Ribulose 5-phosphate. Reaction R01056 (BTK_15825, BTK_28150), as in step 5 of module M00004.
13. From the product of step 11: D-Xylulose 5-phosphate <=> D-Ribulose 5-phosphate. Reaction R01529 (BTK_20400), as in step 4 of module M00004.
14. D-Ribulose 5-phosphate => D-Ribulose 1,5-bisphosphate. Reaction R01523. No gene is listed for this step.

[Reductive citrate cycle (Arnon-Buchanan cycle) (module M00173, partly present)]
1. Acetyl-CoA <=> Pyruvate. 2 Reduced ferredoxin + Acetyl-CoA + CO2 + 2 H+ <=> 2 Oxidized ferredoxin + Pyruvate + CoA (R01196, EC 1.2.7.11). Catalysed by 2-oxoglutarate/2-oxoacid ferredoxin oxidoreductase subunit alpha: BTK_19965; 2-oxoglutarate/2-oxoacid ferredoxin oxidoreductase subunit beta: BTK_19960.
2. Pyruvate => Phosphoenolpyruvate. Reaction R00199 or R00206. No gene is listed for this step.
3. Phosphoenolpyruvate => Oxaloacetate. Reaction R00345. No gene is listed for this step.
- Alternative to steps 2-3: Pyruvate => Oxaloacetate. ATP + Pyruvate + HCO3- <=> ADP + Orthophosphate + Oxaloacetate (R00344, EC 6.4.1.1). Catalysed by pyruvate carboxylase: BTK_20835.
4. Oxaloacetate <=> (S)-Malate. Reaction R00342 (BTK_24100), as in step 10 of module M00009.
5. (S)-Malate <=> Fumarate. Reaction R01082 (BTK_02825, fumC), as in step 9 of module M00009.
6. Fumarate <=> Succinate. Reaction R02164 (sdhA, sdhB, BTK_23710), as in step 8 of module M00009.
7. Succinate <=> Succinyl-CoA. Reaction R00405 (BTK_20260, sucC), as in step 7 of module M00009.
8. Succinyl-CoA <=> 2-Oxoglutarate. Reaction R01197 (BTK_19965, BTK_19960), as in the alternative to steps 4-5 of module M00009.
9. 2-Oxoglutarate <=> Isocitrate. Reaction R00267 (BTK_24105), as in step 3 of module M00009.
10. Isocitrate => cis-Aconitate. Reaction R01900 (BTK_19140), as in step 2 of module M00009.
11. cis-Aconitate => Citrate. Reaction R01325 (BTK_19140), as in step 2 of module M00009.
12. Citrate => (3S)-Citryl-CoA. Reaction R01322. No gene is listed for this step.
13. (3S)-Citryl-CoA => Oxaloacetate + Acetyl-CoA. Reaction R00354. No gene is listed for this step.

[Serine biosynthesis, glycerate-3P => serine (module M00020, partly present)]
1. 3-Phospho-D-glycerate => 3-Phosphonooxypyruvate. 3-Phospho-D-glycerate + NAD+ <=> 3-Phosphonooxypyruvate + NADH + H+ (R01513, EC 1.1.1.95). Catalysed by D-3-phosphoglycerate dehydrogenase / 2-oxoglutarate reductase: BTK_13690.
2. 3-Phosphonooxypyruvate => O-Phospho-L-serine. O-Phospho-L-serine + 2-Oxoglutarate <=> 3-Phosphonooxypyruvate + L-Glutamate (R04173, EC 2.6.1.52). Catalysed by phosphoserine aminotransferase: BTK_13685.
3. O-Phospho-L-serine => L-Serine. Reaction R00582. No gene is listed for this step.

[Further reactions]
- Acetyl-CoA => Malonyl-CoA. ATP + Acetyl-CoA + HCO3- <=> ADP + Orthophosphate + Malonyl-CoA (R00742, EC 6.4.1.2). Catalysed by acetyl-CoA carboxylase, biotin carboxylase subunit: BTK_17130, BTK_22100; acetyl-CoA carboxylase carboxyl transferase subunit alpha: BTK_24140; acetyl-CoA carboxylase carboxyl transferase subunit beta: BTK_24145; acetyl-CoA carboxylase biotin carboxyl carrier protein: BTK_17125, BTK_22105.
- (S)-Methylmalonyl-CoA => (R)-Methylmalonyl-CoA. (R)-Methylmalonyl-CoA <=> (S)-Methylmalonyl-CoA (R02765, EC 5.1.99.1). Catalysed by methylmalonyl-CoA/ethylmalonyl-CoA epimerase: BTK_10495.
- Crotonoyl-CoA <=> (S)-3-Hydroxybutanoyl-CoA. (S)-3-Hydroxybutanoyl-CoA <=> Crotonoyl-CoA + H2O (R03026, EC 4.2.1.150). Catalysed by short-chain-enoyl-CoA hydratase: BTK_17115.
- (S)-3-Hydroxybutanoyl-CoA <=> Acetoacetyl-CoA. (S)-3-Hydroxybutanoyl-CoA + NAD+ <=> Acetoacetyl-CoA + NADH + H+ (R01975, EC 1.1.1.35). Catalysed by 3-hydroxyacyl-CoA dehydrogenase: BTK_26545.
- Acetoacetyl-CoA <=> Acetyl-CoA. 2 Acetyl-CoA <=> CoA + Acetoacetyl-CoA (R00238, EC 2.3.1.9). Catalysed by acetyl-CoA C-acetyltransferase: BTK_19195, BTK_21215, BTK_28295, BTK_28345.
- Acetoacetyl-CoA <=> (R)-3-Hydroxybutanoyl-CoA. (R)-3-Hydroxybutanoyl-CoA + NADP+ <=> Acetoacetyl-CoA + NADPH + H+ (R01977, EC 1.1.1.36). Catalysed by acetoacetyl-CoA reductase: BTK_07875.
- (R)-3-Hydroxybutanoyl-CoA <=> Crotonoyl-CoA. (R)-3-Hydroxybutanoyl-CoA <=> Crotonoyl-CoA + H2O (R03027, EC 4.2.1.55). Catalysed by 3-hydroxybutyryl-CoA dehydratase: BTK_07855.
- (2S)-Ethylmalonyl-CoA <=> (2R)-Ethylmalonyl-CoA (R09979, EC 5.1.99.1). Catalysed by methylmalonyl-CoA/ethylmalonyl-CoA epimerase: BTK_10495.
- Hydrogen peroxide => Oxygen. 2 Hydrogen peroxide <=> Oxygen + 2 H2O (R00009, EC 1.11.1.6). Catalysed by catalase: BTK_04865, BTK_07040, BTK_14660.
- Glycine => L-Serine. 5,10-Methylenetetrahydrofolate + Glycine + H2O <=> Tetrahydrofolate + L-Serine (R00945, EC 2.1.2.1). Catalysed by glycine hydroxymethyltransferase: glyA (BTK_28140).
- (S)-Malate <=> Pyruvate. (S)-Malate + NAD+ <=> Pyruvate + CO2 + NADH + H+ (R00214, EC 1.1.1.38). Catalysed by malate dehydrogenase (oxaloacetate-decarboxylating): BTK_03290, BTK_10050, BTK_24155.
- Acetate => Acetyl-CoA. ATP + Acetate + CoA <=> AMP + Diphosphate + Acetyl-CoA (R00235, EC 6.2.1.1). Catalysed by acetyl-CoA synthetase: BTK_17105, BTK_24380, BTK_24475.
- Formate + Tetrahydrofolate => 10-Formyltetrahydrofolate. Tetrahydrofolate + Formate + ATP <=> ADP + Orthophosphate + 10-Formyltetrahydrofolate (R00943, EC 6.3.4.3). Catalysed by formate--tetrahydrofolate ligase: BTK_11645.
- 10-Formyltetrahydrofolate => 5,10-Methenyltetrahydrofolate. 5,10-Methenyltetrahydrofolate + H2O <=> 10-Formyltetrahydrofolate + H+ (R01655, EC 3.5.4.9). Catalysed by methylenetetrahydrofolate dehydrogenase (NADP+) / methenyltetrahydrofolate cyclohydrolase: BTK_22085.
- 5,10-Methenyltetrahydrofolate => 5,10-Methylenetetrahydrofolate. 5,10-Methylenetetrahydrofolate + NADP+ <=> 5,10-Methenyltetrahydrofolate + NADPH (R01220, EC 1.5.1.5). Catalysed by methylenetetrahydrofolate dehydrogenase (NADP+) / methenyltetrahydrofolate cyclohydrolase: BTK_22085.
- Propanoyl-CoA => Propenoyl-CoA. Electron-transferring flavoprotein + Propanoyl-CoA <=> Reduced electron-transferring flavoprotein + Propenoyl-CoA (R04432, EC 1.3.8.1). Catalysed by butyryl-CoA dehydrogenase: BTK_28280, BTK_28330.
- 3-Oxopropanoate => Acetyl-CoA. 3-Oxopropanoate + CoA + NAD+ <=> Acetyl-CoA + CO2 + NADH + H+ (R00705, EC 1.2.1.18, 1.2.1.27). Catalysed by malonate-semialdehyde dehydrogenase (acetylating) / methylmalonate-semialdehyde dehydrogenase: BTK_12795.
- 3-Oxopropanoate => Acetyl-CoA. 3-Oxopropanoate + CoA + NADP+ <=> Acetyl-CoA + CO2 + NADPH + H+ (R00706, EC 1.2.1.18). Catalysed by malonate-semialdehyde dehydrogenase (acetylating) / methylmalonate-semialdehyde dehydrogenase: BTK_12795.
- 2-Dehydro-3-deoxy-D-gluconate => 2-Dehydro-3-deoxy-6-phospho-D-gluconate. ATP + 2-Dehydro-3-deoxy-D-gluconate <=> ADP + 2-Dehydro-3-deoxy-6-phospho-D-gluconate (R01541, EC 2.7.1.45). Catalysed by 2-dehydro-3-deoxygluconokinase: BTK_25430.
- Glycerone => Glycerone phosphate. ATP + Glycerone <=> ADP + Glycerone phosphate (R01011, EC 2.7.1.29). Catalysed by triose/dihydroxyacetone kinase / FAD-AMP lyase (cyclizing): BTK_05660.
- Oxaloacetate => Phosphoenolpyruvate. ATP + Oxaloacetate <=> ADP + Phosphoenolpyruvate + CO2 (R00341, EC 4.1.1.49). Catalysed by phosphoenolpyruvate carboxykinase (ATP): BTK_25035.
- D-Ribose 5-phosphate <=> 5-Phospho-alpha-D-ribose 1-diphosphate. ATP + D-Ribose 5-phosphate <=> AMP + 5-Phospho-alpha-D-ribose 1-diphosphate (R01049, EC 2.7.6.1). Catalysed by ribose-phosphate pyrophosphokinase: BTK_00250.
- Pyruvate => Acetyl-CoA. Pyruvate + CoA + NAD+ <=> Acetyl-CoA + CO2 + NADH + H+ (R00209, EC 1.2.1.104). Catalysed by pyruvate dehydrogenase E1 component subunit alpha: BTK_20960; pyruvate dehydrogenase E1 component subunit beta: BTK_20955; dihydrolipoyl dehydrogenase: acoL, BTK_20945, BTK_21985; pyruvate dehydrogenase E2 component (dihydrolipoyllysine-residue acetyltransferase): BTK_15940, BTK_20950.
- Butanoyl-CoA => Crotonoyl-CoA. Butanoyl-CoA + FAD <=> FADH2 + Crotonoyl-CoA (R01175, EC 1.3.8.1). Catalysed by butyryl-CoA dehydrogenase: BTK_28280, BTK_28330.
- (S)-3-Hydroxybutanoyl-CoA <=> Acetoacetyl-CoA. (S)-3-Hydroxybutanoyl-CoA + NADP+ <=> Acetoacetyl-CoA + NADPH + H+ (R01976, EC 1.1.1.157). Catalysed by 3-hydroxybutyryl-CoA dehydrogenase: BTK_28290, BTK_28340, BTK_29499.
- D-Glyceraldehyde 3-phosphate => 3-Phospho-D-glycerate. D-Glyceraldehyde 3-phosphate + NADP+ + H2O <=> 3-Phospho-D-glycerate + NADPH + H+ (R01058, EC 1.2.1.9). Catalysed by glyceraldehyde-3-phosphate dehydrogenase (NADP+): BTK_04890, BTK_21295.
- 2-Oxoglutarate => Succinyl-CoA. 2-Oxoglutarate + CoA + NAD+ <=> Succinyl-CoA + CO2 + NADH + H+ (R08549, EC 1.2.1.105). Catalysed by 2-oxoglutarate dehydrogenase E1 component: sucA; dihydrolipoyl dehydrogenase: acoL, BTK_20945, BTK_21985; 2-oxoglutarate dehydrogenase E2 component (dihydrolipoamide succinyltransferase): BTK_07595.
- alpha-D-Glucose 6-phosphate <=> beta-D-Fructose 6-phosphate (R02740, EC 5.3.1.9). Catalysed by glucose-6-phosphate isomerase: pgi.
- L-Serine => Ammonia + Pyruvate. L-Serine <=> Pyruvate + Ammonia (R00220, EC 4.3.1.17, 4.3.1.19). Catalysed by L-serine dehydratase: BTK_17290, BTK_17295, BTK_21850, BTK_21855; threonine dehydratase: BTK_10270, BTK_13310.
- Ammonia => Carbamoyl phosphate. ATP + Ammonia + HCO3- <=> ADP + Carbamoyl phosphate + H2O (R00150, EC 2.7.2.2). Catalysed by carbamate kinase: BTK_02525.
- Formate => CO2. Formate + NAD+ <=> H+ + CO2 + NADH (R00519, EC 1.17.1.9). Catalysed by formate dehydrogenase major subunit: BTK_03350, BTK_18915.
- D-Gluconic acid => 6-Phospho-D-gluconate. ATP + D-Gluconic acid <=> ADP + 6-Phospho-D-gluconate (R01737, EC 2.7.1.12). Catalysed by gluconokinase: BTK_12450, BTK_17875.
- Formaldehyde => Formate. S-(Hydroxymethyl)glutathione + NAD+ <=> S-Formylglutathione + NADH + H+ (R06983, EC 1.1.1.284). Catalysed by S-(hydroxymethyl)glutathione dehydrogenase / alcohol dehydrogenase: BTK_14165.
- Formamide => Formate + Ammonia. Formamide + H2O <=> Formate + Ammonia (R00524, EC 3.5.1.49). Catalysed by formamidase: amiF (BTK_20795).
- Links beta-D-Glucose and D-Glucono-1,5-lactone. beta-D-Glucose + NAD+ <=> D-Glucono-1,5-lactone + NADH + H+ (R01520, EC 1.1.1.47). Catalysed by glucose 1-dehydrogenase: BTK_24775, BTK_29744.
- Links beta-D-Glucose and D-Glucono-1,5-lactone. beta-D-Glucose + NADP+ <=> D-Glucono-1,5-lactone + NADPH + H+ (R01521, EC 1.1.1.47). Catalysed by glucose 1-dehydrogenase: BTK_24775, BTK_29744.

[Modules complete in this genome]
- Cysteine biosynthesis, serine => cysteine (M00021)
- Citrate cycle, first carbon oxidation, oxaloacetate => 2-oxoglutarate (M00010)
- Citrate cycle, second carbon oxidation, 2-oxoglutarate => oxaloacetate (M00011)
- Glyoxylate cycle (M00012)
- Glycolysis, core module involving three-carbon compounds (M00002)
- Pentose phosphate pathway (Pentose phosphate cycle) (M00004)
- PRPP biosynthesis, ribose-5P => PRPP (M00005)
- Pentose phosphate pathway, oxidative phase, glucose-6P => ribulose-5P (M00006)
- Glycolysis (Embden-Meyerhof pathway), glucose => pyruvate (M00001)
- Pentose phosphate pathway, non-oxidative phase, fructose-6P => ribose-5P (M00007)
- Citrate cycle (TCA cycle, Krebs cycle) (M00009)
- Glycine cleavage system (M00621)
- Phosphate acetyltransferase-acetate kinase pathway, acetyl-CoA => acetate (M00579)
- Pyruvate oxidation, pyruvate => acetyl-CoA (M00307)
- Methylcitrate cycle (M00982)
